iso-bile acids biosynthesis I in an organism or community that the file does not name
Subsystem of filtered-Reactions.tbl (DriesClose/Validation-PaRMMoSaHN), a genome-scale metabolic model of an organism or community that the file does not name. It holds 8 reactions and 2 genes.

reaction | equation | compartment | EC | gene rule | PMID
rxn02890_c0: 3alpha-Hydroxy-5beta-cholanate:NAD+ oxidoreductase | NAD + Lithocholate ⇌ H+ + NADH + 3-Oxo-5beta-cholanate | cytosol | 1.1.1.52 | KDHFCO_08510 | -
rxn41954_c0: 3beta-hydroxycholanate 3-dehydrogenase (NAD+) forming isoLCA | NAD + Isolithocholate ⇌ H+ + NADH + 3-Oxo-5beta-cholanate | cytosol | 1.1.1.357 | KDHFCO_09150 | -
rxn21854_c0: 3,7,12-trioxo-5beta-cholanate dehydrogenase | NAD + Cholate ⇌ H+ + NADH + (5beta,7alpha,12alpha)-7,12-dihydroxy-3-oxocholan-24-oate | cytosol | 1.1.1.52 | KDHFCO_08510 | -
rxn21855_c0: 3beta-hydroxysteroid dehydrogenase | H+ + NADH + (5beta,7alpha,12alpha)-7,12-dihydroxy-3-oxocholan-24-oate ⇌ NAD + (3beta,5beta,7alpha,12alpha)-3,7,12-trihydroxycholan-24-oate | cytosol | 1.1.1.391 | KDHFCO_09150 | -
rxn42927_c0: 3beta-hydroxycholanate 3-dehydrogenase (NAD+) forming isoDCA | NAD + 3beta,12alpha-dihydroxy-5beta-cholan-24-oate ⇌ H+ + NADH + (5beta,12alpha)-12-hydroxy-3-oxocholan-24-oate | cytosol | 1.1.1.357 | KDHFCO_09150 | -
rxn45097_c0: 3alpha-hydroxycholanate dehydrogenase (NAD+) utilizing DCA | NAD + Deoxycholate ⇌ H+ + NADH + (5beta,12alpha)-12-hydroxy-3-oxocholan-24-oate | cytosol | - | KDHFCO_08510 | -
rxn90075_c0: 3-alpha hydroxysteroid dehydrogenase, NAD+ dependent | NAD [cytosol] + Cholate [extracellular space] ⇌ H+ [cytosol] + NADH [cytosol] + (5beta,7alpha,12alpha)-7,12-dihydroxy-3-oxocholan-24-oate [extracellular space] | several | 1.1.1.52 | KDHFCO_08510 | -
rxn90076_c0: 3-beta hydroxysteroid dehydrogenase, NAD+ dependent | H+ [cytosol] + NADH [cytosol] + (5beta,7alpha,12alpha)-7,12-dihydroxy-3-oxocholan-24-oate [extracellular space] ⇌ NAD [cytosol] + (3beta,5beta,7alpha,12alpha)-3,7,12-trihydroxycholan-24-oate [extracellular space] | several | 1.1.1.391 | KDHFCO_09150 | -